Polyketide sugar unit biosynthesis in an organism that the file does not name
Subsystem of halo_keggmodel_10 (Halo-GEM), a genome-scale metabolic model of an organism that the file does not name. It holds 8 reactions and 9 genes.

- D-Glucose 1-phosphate + dTTP <-> Diphosphate + dTDP-glucose in the system. dTTP:alpha-D-glucose-1-phosphate thymidylyltransferase (EC 2.7.7.24), encoded by g0541 or g0572. Included by getKEGGModelFromOrganism (using HMMs)
- dTDP-glucose <-> H2O + dTDP-4-oxo-6-deoxy-D-glucose in the system. dTDPglucose 4,6-hydro-lyase (EC 4.2.1.46), encoded by g0574. Included by getKEGGModelFromOrganism (using HMMs)
- dTDP-4-oxo-6-deoxy-D-glucose <-> dTDP-4-dehydro-beta-L-rhamnose in the system. dTDP-4-dehydro-6-deoxy-alpha-D-glucose 3,5-epimerase; (EC 5.1.3.13), encoded by g0571 or g1350. Included by getKEGGModelFromOrganism (using HMMs)
- NADP+ + dTDP-L-rhamnose <-> NADPH + H+ + dTDP-4-dehydro-beta-L-rhamnose in the system. dTDP-beta-L-rhamnose:NADP+ 4-oxidoreductase; (EC 1.1.1.133), encoded by g0573. Included by getKEGGModelFromOrganism (using HMMs)
- 2 S-Adenosyl-L-methionine + dTDP-3-amino-3,6-dideoxy-D-glucose <-> 2 S-Adenosyl-L-homocysteine + 2 H+ + dTDP-D-mycaminose in the system. S-adenosyl-L-methionine:dTDP-3-amino-3,6-dideoxy-alpha-D-glucopyranose 3-N,N-dimethyltransferase (EC 2.1.1.235), encoded by g3509. Included by getKEGGModelFromOrganism (using HMMs)
- S-Adenosyl-L-methionine + dTDP-4-oxo-6-deoxy-D-allose <-> S-Adenosyl-L-homocysteine + dTDP-4-oxo-5-C-methyl-L-rhamnose in the system. S-adenosyl-L-methionine:dTDP-4-oxo-6-deoxy-D-allose 5-C-methyltransferase (EC 2.1.1.-), encoded by g1349. Included by getKEGGModelFromOrganism (using HMMs)
- NADPH + H+ + dTDP-3,4-dioxo-2,6-dideoxy-D-glucose <-> NADP+ + dTDP-4-oxo-2,6-dideoxy-D-allose in the system. dTDP-4-oxo-2,6-dideoxy-D-allose:NADP+ 3-oxidoreductase (EC 1.1.1.-), encoded by g2328. Included by getKEGGModelFromOrganism (using HMMs)
- NADPH + H+ + dTDP-4-oxo-2-deoxy-alpha-D-pentos-2-ene <-> NADP+ + dTDP-4-oxo-2-deoxy-beta-L-xylose in the system. dTDP-4-oxo-2-deoxy-beta-L-xylose:NADP+ oxidoreductase (EC 1.1.1.-), encoded by g2328. Included by getKEGGModelFromOrganism (using HMMs)

Genes: g0541, g0572, g0573, g3509, g0574, g0571, g1350, g1349, g2328